Pyruvate metabolism in Bacteroides cellulosilyticus DSM 14838
Subsystem of AGORA2 Bacteroides cellulosilyticus DSM 14838, a genome-scale metabolic model of Bacteroides cellulosilyticus DSM 14838, version 2.01. It holds 13 reactions and 16 genes.

1. acetate kinase (ACKr), EC 2.7.2.1
   Acetate + ATP ⇌ Acetyl phosphate + ADP  (cytosol)
   Genes: 537012.5.peg.1025

2. phosphotransacetylase (PTAr), EC 2.3.1.8
   Acetyl-CoA + hydrogenphosphate ⇌ Acetyl phosphate + Coenzyme A  (cytosol)
   Genes: 537012.5.peg.1026

3. alcohol dehydrogenase (glycerol) (ALCD19), EC 1.1.1.1
   D-Glyceraldehyde + proton + Nicotinamide adenine dinucleotide - reduced ⇌ Glycerol + Nicotinamide adenine dinucleotide  (cytosol)
   Genes: 537012.5.peg.331 or 537012.5.peg.3539

4. alcohol dehydrogenase (butanol) (ALCD4), EC 1.1.1.-
   butanol + Nicotinamide adenine dinucleotide ⇌ Butanal + proton + Nicotinamide adenine dinucleotide - reduced  (cytosol)
   Genes: 537012.5.peg.351 or 537012.5.peg.4479

5. D-Lactate dehydrogenase irreversible (D_LACD), EC 1.1.2.4, 1.1.2.5
   2 Ferricytochrome c + D-lactate → 2 Ferrocytochrome C + 2 proton + Pyruvate  (cytosol)
   Genes: 537012.5.peg.2513

6. D-Lactate Dehydrogenase (LDH_D), EC 1.1.1.28
   D-lactate + Nicotinamide adenine dinucleotide ⇌ proton + Nicotinamide adenine dinucleotide - reduced + Pyruvate  (cytosol)
   Genes: 537012.5.peg.2513

7. pyruvate formate lyase (PFL), EC 2.3.1.54
   Coenzyme A + Pyruvate → Acetyl-CoA + Formate  (cytosol)
   Genes: 537012.5.peg.2607 or (537012.5.peg.3543 and 537012.5.peg.3544)

8. Acetyl-CoA:carbon-dioxide ligase (ADP-forming) (ACCOACL), EC 6.4.1.2
   Acetyl-CoA + Carboxybiotin-carboxyl-carrier protein → Holocarboxylase (biotin covalent bound to Lys residue of apoC) + Malonyl-CoA  (cytosol)
   Genes: (537012.5.peg.400 and 537012.5.peg.401) or (537012.5.peg.400 and 537012.5.peg.401)

9. Pyruvate-flavodoxin oxidoreductase (EC 1.2.7.-) (POR4), EC 1.2.7.1
   Acetyl-CoA + Carbon dioxide + Reduced ferredoxin ⇌ Coenzyme A + Oxidized ferredoxin + proton + Pyruvate  (cytosol)
   Genes: 537012.5.peg.4777

10. D-lactate dehydrogenase (LDH_D2), EC 1.1.2.4
   D-lactate + Ubiquinone-8 → Pyruvate + Ubiquinol-8  (cytosol)
   Genes: 537012.5.peg.2513

11. Malic Enzyme (NADP) (ME2), EC 1.1.1.40
   L-malate + Nicotinamide adenine dinucleotide phosphate → Carbon dioxide + Nicotinamide adenine dinucleotide phosphate - reduced + Pyruvate  (cytosol)
   Genes: 537012.5.peg.4842

12. Methylglyoxal Synthase (MGSA), EC 4.2.3.3
   Dihydroxyacetone phosphate → methylglyoxal + hydrogenphosphate  (cytosol)
   Genes: 537012.5.peg.739

13. Lactoylglutathione Lyase (LGTHL), EC 4.4.1.5
   Reduced glutathione + methylglyoxal → (R)-S-lactoylglutathionate(1-)  (cytosol)
   Genes: 537012.5.peg.2509